One subsystem of Lactobacillus plantarum LP91 (Tjmoutinho/Lactobacillus), a genome-scale metabolic model of Lactiplantibacillus plantarum LP91: 10 reactions and 10 genes.
The model file names no subsystems; reactions are grouped by the subsystem or pathway that their identifiers have in BiGG, VMH, KEGG or MetaCyc, so a group may be only a fragment of its pathway.

1. sn-Glycero-3-phosphocholine glycerophosphohydrolase, EC 3.1.4.2, 3.1.4.46
   H2O + Glycerophosphocholine => H+ + Glycerol-3-phosphate + Choline  (cytosol)
   Genes: 1403542_._3_._peg_._1160 or 1403542_._3_._peg_._1912 or 1403542_._3_._peg_._973

2. sn-Glycerol-3-phosphate:oxygen 2-oxidoreductase, EC 1.1.3.21
   O2 + Glycerol-3-phosphate => H2O2 + Glycerone-phosphate  (cytosol)
   Genes: 1403542_._3_._peg_._293

3. sn-Glycerol-3-phosphate:NADP+ 2-oxidoreductase, EC 1.1.1.94
   NADP + Glycerol-3-phosphate <=> NADPH + H+ + Glycerone-phosphate  (cytosol)
   Genes: 1403542_._3_._peg_._540 or 1403542_._3_._peg_._540

4. sn-Glycerol-3-phosphate:NAD+ 2-oxidoreductase, EC 1.1.1.8, 1.1.1.94
   NAD + Glycerol-3-phosphate <=> NADH + H+ + Glycerone-phosphate  (cytosol)
   Genes: 1403542_._3_._peg_._540 or 1403542_._3_._peg_._540

5. Acyl-CoA:glycerone-phosphate O-acyltransferase, EC 2.3.1.42
   Glycerone-phosphate + Acyl-CoA <=> CoA + Acylglycerone phosphate  (cytosol)
   Genes: 1403542_._3_._peg_._1882

6. sn-Glycero-3-phosphoethanolamine glycerophosphohydrolase, EC 3.1.4.2, 3.1.4.46
   H2O + Glycerophosphoethanolamine <=> H+ + Glycerol-3-phosphate + Aminoethanol  (cytosol)
   Genes: 1403542_._3_._peg_._1160 or 1403542_._3_._peg_._1912 or 1403542_._3_._peg_._973

7. CTP:sn-glycerol-3-phosphate cytidylyltransferase, EC 2.7.7.39
   CTP + Glycerol-3-phosphate <=> PPi + CDPglycerol  (cytosol)
   Genes: 1403542_._3_._peg_._912

8. ethanolamine ammonia-lyase (acetaldehyde-forming), EC 4.3.1.7
   Aminoethanol <=> NH3 + Acetaldehyde  (cytosol)
   Genes: 1403542_._3_._peg_._2464

9. ATP:choline phosphotransferase, EC 2.7.1.32
   ATP + Choline <=> ADP + H+ + Phosphocholine  (cytosol)
   Genes: 1403542_._3_._peg_._1294

10. CTP:ethanolamine-phosphate cytidylyltransferase, EC 2.7.7.14
   CTP + Phosphoethanolamine <=> PPi + CDPethanolamine  (cytosol)
   Genes: 1403542_._3_._peg_._1122

Subsystem: Glycerophospholipid metabolism